Model Exported from COBRA Toolbox (hongzhonglu/yeast_GEM_multi_omics_analysis): Pentose and glucuronate interconversions
Organism: Saccharomyces cerevisiae S288C
6 reactions and 2 genes.

1. arabinose reductase (r_0205)
   H+ + L-arabinose + NADPH → L-arabinitol + NADP(+)  (cytoplasm)
   Genes: GRE3

2. L-arabinitol:NAD+ 4-oxidoreductase (L-xylulose-forming) (r_4489)
   L-arabinitol + NAD → H+ + NADH + L-xylulose  (cytoplasm)

3. Xylitol:NADP+ 4-oxidoreductase (L-xylulose-forming) (r_4490)
   H+ + NADPH + L-xylulose ⇌ NADP(+) + xylitol  (cytoplasm)

4. xylose reductase (r_1093)
   D-xylose + H+ + NADPH → NADP(+) + xylitol  (cytoplasm)
   Genes: GRE3

5. D-arabinitol:NAT 4-oxidoreductase (r_4492)
   NAD + D-arabinitol → D-xylulose + H+ + NADH  (cytoplasm)

6. xylulokinase (r_1094)
   ATP + D-xylulose → ADP + D-xylulose 5-phosphate + H+  (cytoplasm)
   Genes: XKS1

Genes: GRE3, XKS1